Path2Models BMID000000141445: Purine metabolism
Organism: Rhodobacter sphaeroides (strain ATCC 17029 / ATH 2.4.9)
98 reactions and 139 genes.
The model assigns no subsystems; reactions are grouped by the KEGG pathway of their KEGG reaction, so a group may be only a fragment of its pathway. Arrows are two-way because the pipeline did not curate directions.

reaction | equation | compartment | EC | gene rule | PMID
ATP:pyruvate 2-O-phosphotransferase | pyruvate + ATP <-> H(+) + ADP + phosphoenolpyruvate | intracellular | 2.7.1.40 | Rsph17029_0412 or Rsph17029_0497 or Rsph17029_1538 or MetaCyc_GHC8_423_MONOMER or MetaCyc_GHC8_508_MONOMER | -
GTP:pyruvate 2-O-phosphotransferase | H(+) + pyruvate + GTP <-> H(+) + GDP(2-) + phosphoenolpyruvate | intracellular | 2.7.1.40 | Rsph17029_0412 or Rsph17029_0497 or Rsph17029_1538 | -
2'-Deoxyguanosine 5'-diphosphate:oxidized-thioredoxin 2'-oxidoreductase | thioredoxin + GDP(2-) <-> thioredoxin disulfide + H2O + dGDP | intracellular | 1.17.4.1 | Rsph17029_1162 or Rsph17029_3230 or MetaCyc_GHC8_3274_MONOMER | -
ATP:dGMP phosphotransferase | dGDP + ADP <-> ATP + dGMP(2-) | intracellular | 2.7.4.12, 2.7.4.8 | Rsph17029_1563 | -
2'-Deoxyguanosine 5'-monophosphate phosphohydrolase | H2O + dGMP(2-) <-> 2'-deoxyguanosine + phosphate | intracellular | 3.1.3.2, 3.1.3.31, 3.1.3.5, 3.1.3.6, 3.6.1.11 | Rsph17029_1205 or Rsph17029_2615 | -
Deoxyguanosine:orthophosphate ribosyltransferase | guanine + 2-deoxy-alpha-D-ribose 1-phosphate(2-) <-> 2'-deoxyguanosine + phosphate | intracellular | 2.4.2.1, 2.4.2.4 | Rsph17029_0882 or MetaCyc_GHC8_899_MONOMER | -
dGTP triphosphohydrolase | H2O + dGTP(3-) <-> H(+) + triphosphate(4-) + 2'-deoxyguanosine | intracellular | 3.1.5.1 | Rsph17029_1317 or MetaCyc_GHC8_1338_MONOMER | -
ATP:deoxyguanosine 5'-phosphotransferase | H(+) + dGMP(2-) + ADP <-> ATP + 2'-deoxyguanosine | intracellular | 2.7.1.113, 2.7.1.74 | Rsph17029_1205 or Rsph17029_2615 | -
2'-Deoxyguanosine 5'-triphosphate diphosphohydrolase | H2O + dGTP(3-) <-> H(+) + diphosphate(3-) + dGMP(2-) | intracellular | 3.5.4.25, 3.6.1.-, 3.6.1.19, 3.6.1.23, 3.6.1.55, 3.6.1.56 | Rsph17029_2883 | -
5-phosphoribosylamine:diphosphate phospho-alpha-D-ribosyltransferase (glutamate-amidating) | H2O + L-glutamine zwitterion + 5-phosphoribosyl diphosphate <-> diphosphate(3-) + 5-phosphonato-D-ribosylaminium(1-) + L-glutamate | intracellular | 2.4.2.14 | Rsph17029_1117 or MetaCyc_GHC8_1137_MONOMER | -
Xanthosine-5'-phosphate:L-glutamine amido-ligase (AMP-forming) | H2O + 5'-xanthylate(2-) + ATP + L-glutamine zwitterion <-> 2 H(+) + diphosphate(3-) + GMP(3-) + AMP + L-glutamate | intracellular | 6.3.4.1, 6.3.5.2 | Rsph17029_1635 or MetaCyc_GHC8_2053_MONOMER or MetaCyc_GHC8_2136_MONOMER or MetaCyc_GHC8_1662_MONOMER | -
5'-Phosphoribosylformylglycinamide:L-glutamine amido-ligase (ADP-forming) | H2O + ATP + L-glutamine zwitterion + N(2)-formyl-N(1)-(5-phospho-D-ribosyl)glycinamide(2-) <-> H(+) + 2-(Formamido)-N1-(5-prime-phosphoribosyl)acetamidine + ADP + L-glutamate + phosphate | intracellular | 6.3.5.3 | Rsph17029_0802 or Rsph17029_0803 or Rsph17029_1596 or MetaCyc_GHC8_818_MONOMER or MetaCyc_GHC8_819_MONOMER or MetaCyc_GHC8_1621_MONOMER | -
2-(Formamido)-N1-(5-phosphoribosyl)acetamidine cyclo-ligase (ADP-forming) | H(+) + ATP + 2-(Formamido)-N1-(5-prime-phosphoribosyl)acetamidine <-> H(+) + 5-amino-1-(5-phosphonato-D-ribosyl)imidazol-3-ium + ADP + phosphate | intracellular | 6.3.3.1 | Rsph17029_0677 or MetaCyc_GHC8_691_MONOMER | -
5-amino-1-(5-phospho-D-ribosyl)imidazole:carbon-dioxide ligase (ADP-forming) | 2 H(+) + 5-carboxylatoamino-1-(5-O-phosphonato-D-ribosyl)imidazole(3-) + ADP + phosphate <-> ATP + 5-amino-1-(5-phosphonato-D-ribosyl)imidazol-3-ium + bicarbonate | intracellular | 6.3.4.18 | Rsph17029_0221 or MetaCyc_GHC8_228_MONOMER | -
1-(5-phospho-D-ribosyl)-5-amino-4-imidazolecarboxylate carboxy-lyase | 2 H(+) + 5-amino-1-(5-phosphonato-D-ribosyl)imidazole-4-carboxylate <-> CO(2) + 5-amino-1-(5-phosphonato-D-ribosyl)imidazol-3-ium | intracellular | 4.1.1.21 | MetaCyc_GHC8_228_MONOMER or MetaCyc_GHC8_229_MONOMER | -
Urea amidohydrolase | 2 H(+) + urea + H2O <-> CO(2) + 2 NH4(+) | intracellular | 3.5.1.5 | Rsph17029_1950 or Rsph17029_1953 or Rsph17029_1954 or MetaCyc_GHC8_1983_MONOMER or MetaCyc_GHC8_1986_MONOMER or MetaCyc_GHC8_1987_MONOMER | -
(S)-ureidoglycolate amidohydrolase (decarboxylating) | 2 H(+) + H2O + (-)-ureidoglycolate <-> CO(2) + 2 NH4(+) + glyoxylate | intracellular | 3.5.3.19 | Rsph17029_0204 or MetaCyc_GHC8_211_MONOMER | -
ATP:carbamate phosphotransferase | 2 H(+) + carbamoyl phosphate(2-) + ADP <-> CO(2) + NH4(+) + ATP | intracellular | 2.7.2.2 | - | -
Ureidoglycine aminohydrolase | H2O + (S)-2-ureidoglycine <-> NH4(+) + (-)-ureidoglycolate | intracellular | 3.5.3.-, 3.5.3.9 | Rsph17029_0205 or MetaCyc_GHC8_212_MONOMER | -
Deoxyadenosine aminohydrolase | H(+) + H2O + 2'-deoxyadenosine <-> NH4(+) + 2'-deoxyinosine | intracellular | 3.5.4.17, 3.5.4.4 | Rsph17029_0250 or MetaCyc_GHC8_257_MONOMER | -
Deoxyinosine:orthophosphate ribosyltransferase | hypoxanthine + 2-deoxy-alpha-D-ribose 1-phosphate(2-) <-> phosphate + 2'-deoxyinosine | intracellular | 2.4.2.1, 2.4.2.4 | Rsph17029_0882 or MetaCyc_GHC8_899_MONOMER | -
Adenosine aminohydrolase | H(+) + H2O + adenosine <-> NH4(+) + inosine | intracellular | 3.5.4.4 | Rsph17029_0250 or MetaCyc_GHC8_257_MONOMER | -
Inosine 5'-monophosphate phosphohydrolase | inosine + phosphate <-> IMP(2-) + H2O | intracellular | 3.1.3.1, 3.1.3.31, 3.1.3.5 | Rsph17029_1205 or Rsph17029_2615 | -
IMP:L-aspartate ligase (GDP-forming) | H(+) + IMP(2-) + L-aspartate(1-) + GTP <-> 2 H(+) + GDP(2-) + N(6)-(1,2-dicarboxylatoethyl)-AMP(4-) + phosphate | intracellular | 6.3.4.4 | Rsph17029_2010 or MetaCyc_GHC8_2043_MONOMER | -
N6-(1,2-dicarboxyethyl)AMP AMP-lyase (fumarate-forming) | AMP + fumarate(2-) <-> N(6)-(1,2-dicarboxylatoethyl)-AMP(4-) | intracellular | 4.3.2.2 | Rsph17029_0897 or MetaCyc_GHC8_914_MONOMER | -
ATP:GMP phosphotransferase | H(+) + GMP(3-) + ATP <-> GDP(2-) + ADP | intracellular | 2.7.4.8 | Rsph17029_1563 or MetaCyc_GHC8_1587_MONOMER | -
polyribonucleotide:phosphate guanylyltransferase | A 3'-phosphopolynucleotide + phosphate <-> GDP(2-) + A 3'-phosphopolynucleotide | intracellular | 2.7.7.8 | Rsph17029_2774 | -
polyribonucleotide:phosphate adenylyltransferase | A 3'-phosphopolynucleotide + phosphate <-> A 3'-phosphopolynucleotide + ADP | intracellular | 2.7.7.8 | Rsph17029_2774 | -
ATP:polynucleotide adenylyltransferase | ATP + A 3'-phosphopolynucleotide <-> diphosphate(3-) + A 3'-phosphopolynucleotide | intracellular | 2.7.7.19, 2.7.7.48, 2.7.7.6 | Rsph17029_0302 or Rsph17029_0339 or Rsph17029_0340 or Rsph17029_0353 or Rsph17029_0354 or Rsph17029_0385 | -
GTP:RNA guanylyltransferase (DNA-directed) | A 3'-phosphopolynucleotide + GTP <-> diphosphate(3-) + A 3'-phosphopolynucleotide | intracellular | 2.7.7.48, 2.7.7.6 | Rsph17029_0302 or Rsph17029_0339 or Rsph17029_0340 or Rsph17029_0353 or Rsph17029_0354 or Rsph17029_0385 | -
Deoxyadenosine 5'-triphosphate:DNA deoxynucleotidyltransferase (DNA-directed) | diphosphate(3-) + DNA <-> dATP + DNA | intracellular | 2.7.7.7 | Rsph17029_0012 or Rsph17029_1542 or Rsph17029_2225 or Rsph17029_2328 or Rsph17029_2365 or Rsph17029_2496 or Rsph17029_2689 or Rsph17029_2897 or Rsph17029_3236 | -
ATP:dADP phosphotransferase | ATP + dADP <-> dATP + ADP | intracellular | 2.7.4.6 | Rsph17029_1538 or Rsph17029_0412 or Rsph17029_0497 or MetaCyc_GHC8_1562_MONOMER | -
dATP:pyruvate 2-O-phosphotransferase | pyruvate + dATP <-> H(+) + dADP + phosphoenolpyruvate | intracellular | 2.7.1.40 | Rsph17029_0412 or Rsph17029_0497 or Rsph17029_1538 | -
2'-Deoxyadenosine 5'-diphosphate:oxidized-thioredoxin 2'-oxidoreductase | thioredoxin + ADP <-> thioredoxin disulfide + H2O + dADP | intracellular | 1.17.4.1 | Rsph17029_1162 or Rsph17029_3230 or MetaCyc_GHC8_3274_MONOMER or MetaCyc_GHC8_1182_MONOMER | -
ATP:dAMP phosphotransferase | dADP + ADP <-> ATP + dAMP | intracellular | 2.7.4.11, 2.7.4.3 | Rsph17029_0382 or Rsph17029_2231 | -
2'-Deoxyadenosine 5'-monophosphate phosphohydrolase | H2O + dAMP <-> 2'-deoxyadenosine + phosphate | intracellular | 3.1.3.5 | Rsph17029_1205 or Rsph17029_2615 | -
Deoxyadenosine:orthophosphate ribosyltransferase | adenine + 2-deoxy-alpha-D-ribose 1-phosphate(2-) <-> 2'-deoxyadenosine + phosphate | intracellular | 2.4.2.1, 2.4.2.4 | Rsph17029_0882 | -
ATP:deoxyadenosine 5'-phosphotransferase | H(+) + dAMP + ADP <-> ATP + 2'-deoxyadenosine | intracellular | 2.7.1.74, 2.7.1.76 | Rsph17029_1205 or Rsph17029_2615 | -
dGTP:pyruvate 2-O-phosphotransferase | pyruvate + dGTP(3-) <-> H(+) + dGDP + phosphoenolpyruvate | intracellular | 2.7.1.40 | Rsph17029_0412 or Rsph17029_0497 or Rsph17029_1538 | -
ATP:dGDP phosphotransferase | H(+) + ATP + dGDP <-> dGTP(3-) + ADP | intracellular | 2.7.4.6 | Rsph17029_1538 or Rsph17029_0412 or Rsph17029_0497 or MetaCyc_GHC8_1562_MONOMER | -
Deoxyguanosine 5'-triphosphate:DNA deoxynucleotidyltransferase (DNA-directed) | diphosphate(3-) + DNA <-> dGTP(3-) + DNA | intracellular | 2.7.7.7 | Rsph17029_0012 or Rsph17029_1542 or Rsph17029_2225 or Rsph17029_2328 or Rsph17029_2365 or Rsph17029_2496 or Rsph17029_2689 or Rsph17029_2897 or Rsph17029_3236 | -
AMP:diphosphate phospho-D-ribosyltransferase | adenine + 5-phosphoribosyl diphosphate <-> diphosphate(3-) + AMP | intracellular | 2.4.2.7, 2.4.2.8 | Rsph17029_0485 or MetaCyc_GHC8_496_MONOMER | -
Xanthosine-5'-phosphate:ammonia ligase (AMP-forming) | 2 H(+) + diphosphate(3-) + GMP(3-) + AMP <-> NH4(+) + 5'-xanthylate(2-) + ATP | intracellular | 6.3.4.1, 6.3.5.2 | Rsph17029_1635 or MetaCyc_GHC8_1662_MONOMER | -
Adenine aminohydrolase | H(+) + adenine + H2O <-> NH4(+) + hypoxanthine | intracellular | 3.5.4.2 | Rsph17029_2645 or MetaCyc_GHC8_2687_MONOMER | -
IMP:diphosphate phospho-D-ribosyltransferase | hypoxanthine + 5-phosphoribosyl diphosphate <-> diphosphate(3-) + IMP(2-) | intracellular | 2.4.2.8 | Rsph17029_1428 or MetaCyc_GHC8_1450_MONOMER | -
IMP:NAD+ oxidoreductase | H(+) + NADH(2-) + 5'-xanthylate(2-) <-> IMP(2-) + H2O + NAD(+) | intracellular | 1.1.1.205 | Rsph17029_1514 or MetaCyc_GHC8_1538_MONOMER | -
Inosine 5'-triphosphate pyrophosphohydrolase | H2O + ITP(3-) <-> H(+) + diphosphate(3-) + IMP(2-) | intracellular | 3.6.1.-, 3.6.1.19, 3.6.1.8 | Rsph17029_1556 or Rsph17029_2883 | -
IMP 1,2-hydrolase (decyclizing) | IMP(2-) + H2O <-> 5-formamido-1-(5-phospho-D-ribosyl)imidazole-4-carboxamide(2-) | intracellular | 2.1.2.3, 3.5.4.10 | Rsph17029_2763 or MetaCyc_GHC8_2806_MONOMER | -
10-Formyltetrahydrofolate:5'-phosphoribosyl-5-amino-4-imidazolecarboxamide formyltransferase | 10-formyltetrahydrofolate(2-) + 5-amino-1-(5-phospho-D-ribosyl)imidazole-4-carboxamide(2-) <-> 5-formamido-1-(5-phospho-D-ribosyl)imidazole-4-carboxamide(2-) + (6S)-5,6,7,8-tetrahydrofolate | intracellular | 2.1.2.3 | Rsph17029_2763 or Rsph17029_0678 or Rsph17029_2316 or MetaCyc_GHC8_2806_MONOMER | -
5-formaminoimidazole-4-carboxamide-1-beta-D-ribofuranosyl 5'-monophosphate synthetase | ATP + 5-amino-1-(5-phospho-D-ribosyl)imidazole-4-carboxamide(2-) + formate <-> 5-formamido-1-(5-phospho-D-ribosyl)imidazole-4-carboxamide(2-) + ADP + phosphate | intracellular | 6.3.4.- | Rsph17029_2763 | -
10-Formyltetrahydrofolate:5'-phosphoribosylglycinamide formyltransferase | H(+) + N(2)-formyl-N(1)-(5-phospho-D-ribosyl)glycinamide(2-) + (6S)-5,6,7,8-tetrahydrofolate <-> 10-formyltetrahydrofolate(2-) + N(1)-(5-phospho-D-ribosyl)glycinamide(1-) | intracellular | 2.1.2.2 | Rsph17029_0678 or Rsph17029_2316 or Rsph17029_2763 or MetaCyc_GHC8_692_MONOMER | -
5-Phospho-D-ribosylamine:glycine ligase (ADP-forming) | H(+) + N(1)-(5-phospho-D-ribosyl)glycinamide(1-) + ADP + phosphate <-> glycine + ATP + 5-phosphonato-D-ribosylaminium(1-) | intracellular | 6.3.4.13 | Rsph17029_0496 or MetaCyc_GHC8_507_MONOMER | -
5'-Inosinate phosphoribohydrolase | hypoxanthine + D-ribose 5-phosphate <-> IMP(2-) + H2O | intracellular | 3.2.2.12 | Rsph17029_1428 | -
XMP:pyrophosphate phosphoribosyltransferase | 9H-xanthine + 5-phosphoribosyl diphosphate <-> diphosphate(3-) + 5'-xanthylate(2-) | intracellular | 2.4.2.22, 2.4.2.8 | Rsph17029_1428 or Rsph17029_1017 or MetaCyc_GHC8_1036_MONOMER | -
GMP:diphosphate 5-phospho-alpha-D-ribosyltransferase | guanine + 5-phosphoribosyl diphosphate <-> diphosphate(3-) + GMP(3-) | intracellular | 2.4.2.22, 2.4.2.7, 2.4.2.8 | Rsph17029_1428 or Rsph17029_1017 or Rsph17029_0485 or MetaCyc_GHC8_1450_MONOMER | -
Guanosine 5'-monophosphate phosphohydrolase | guanosine + phosphate <-> GMP(3-) + H2O | intracellular | 3.1.3.1, 3.1.3.2, 3.1.3.25, 3.1.3.31, 3.1.3.5, 3.1.3.6, 3.6.1.11 | Rsph17029_1205 or Rsph17029_2615 or MetaCyc_GHC8_1225_MONOMER | -
GTP diphosphohydrolase (diphosphate-forming) | H2O + GTP <-> H(+) + diphosphate(3-) + GMP(3-) | intracellular | 3.5.4.25, 3.6.1.19, 3.6.1.55, 3.6.1.8, 3.6.1.9 | Rsph17029_1556 or Rsph17029_2883 | -
ATP:sulfate adenylyltransferase | H(+) + ATP + sulfate <-> diphosphate(3-) + adenosine 5'-phosphosulfate | intracellular | 2.7.7.4 | Rsph17029_0227 or MetaCyc_GHC8_234_MONOMER | -
ATP:adenylylsulfate 3'-phosphotransferase | H(+) + 3'-phosphoadenosine-5'-phosphosulfate + ADP <-> adenosine 5'-phosphosulfate + ATP | intracellular | 2.7.1.25 | Rsph17029_2822 or MetaCyc_GHC8_234_MONOMER | -
XTP pyrophosphohydrolase | H(+) + diphosphate(3-) + 5'-xanthylate(2-) <-> XTP(3-) + H2O | intracellular | 3.6.1.-, 3.6.1.19 | Rsph17029_2883 | -
ATP diphosphohydrolase (diphosphate-forming) | H2O + ATP <-> H(+) + diphosphate(3-) + AMP | intracellular | 3.6.1.8, 6.5.1.1, 6.5.1.3 | Rsph17029_1556 | -
2'-Deoxyinosine-5'-triphosphate pyrophosphohydrolase | dITP + H2O <-> H(+) + diphosphate(3-) + dIMP | intracellular | 3.6.1.-, 3.6.1.19 | Rsph17029_2883 | -
1-(5'-Phosphoribosyl)-5-amino-4-imidazolecarboxamide:pyrophosphate phosphoribosyltransferase | 5-phosphoribosyl diphosphate + 5-amino-4-imidazolecarboxyamide <-> diphosphate(3-) + 5-amino-1-(5-phospho-D-ribosyl)imidazole-4-carboxamide(2-) | intracellular | 2.4.2.7 | Rsph17029_0485 | -
1-(5'-Phosphoribosyl)-5-amino-4-(N-succinocarboxamide)-imidazole AMP-lyase | (2S)-2-[5-amino-1-(5-O-phosphonato-beta-D-ribosyl)imidazole-4-carboxamido]succinate <-> 5-amino-1-(5-phospho-D-ribosyl)imidazole-4-carboxamide(2-) + fumarate(2-) | intracellular | 4.3.2.2 | Rsph17029_0897 or MetaCyc_GHC8_914_MONOMER | -
guanosine-3',5'-bis(diphosphate) 3'-diphosphohydrolase | H(+) + guanosine 3',5'-bis(diphosphate) + H2O <-> diphosphate(3-) + GDP(2-) | intracellular | 3.1.7.2 | MetaCyc_GHC8_312_MONOMER | -
ATP:GDP phosphotransferase | H(+) + GTP + ADP <-> ATP + GDP(2-) | intracellular | 2.7.4.6, 2.7.4.8 | Rsph17029_1538 or Rsph17029_0412 or Rsph17029_0497 | -
GTP phosphohydrolase | H(+) + H2O + GTP <-> H(+) + GDP(2-) + phosphate | intracellular | 3.6.1.15, 3.6.1.3, 3.6.1.5, 3.6.5.-, 3.6.5.1, 3.6.5.2, 3.6.5.3, 3.6.5.4, 3.6.5.5, 3.6.5.6, 3.6.5.n1 | MetaCyc_GHC8_3569_MONOMER or MetaCyc_GHC8_340_MONOMER or MetaCyc_GHC8_355_MONOMER or MetaCyc_GHC8_370_MONOMER | -
Xanthosine 5'-phosphate phosphohydrolase | H2O + 5'-xanthylate(2-) <-> xanthosine + phosphate | intracellular | 3.1.3.5 | Rsph17029_1205 or Rsph17029_2615 or MetaCyc_GHC8_2656_MONOMER | -
Xanthosine:orthophosphate ribosyltransferase | 9H-xanthine + alpha-D-ribose 1-phosphate(2-) <-> xanthosine + phosphate | intracellular | 2.4.2.-, 2.4.2.1 | Rsph17029_0882 or MetaCyc_GHC8_899_MONOMER | -
Xanthosine ribohydrolase | H2O + xanthosine <-> 9H-xanthine + beta-D-ribose | intracellular | 3.2.2.1 | Rsph17029_1558 | -
Adenosine ribohydrolase | H2O + adenosine <-> adenine + beta-D-ribose | intracellular | 3.2.2.1, 3.2.2.7, 3.2.2.8 | Rsph17029_1558 or Rsph17029_0882 | -
Inosine ribohydrolase | H2O + inosine <-> hypoxanthine + beta-D-ribose | intracellular | 3.2.2.1, 3.2.2.2, 3.2.2.8 | Rsph17029_1558 | -
Guanosine ribohydrolase | H2O + guanosine <-> guanine + beta-D-ribose | intracellular | 3.2.2.1, 3.2.2.2, 3.2.2.8 | Rsph17029_1558 | -
Guanine aminohydrolase | H(+) + H2O + guanine <-> NH4(+) + 9H-xanthine | intracellular | 3.5.4.3 | Rsph17029_0545 or MetaCyc_GHC8_557_MONOMER | -
hypoxanthine:NAD+ oxidoreductase | H2O + hypoxanthine + NAD(+) <-> H(+) + NADH(2-) + 9H-xanthine | intracellular | 1.1.1.204, 1.17.1.4 | Rsph17029_3237 or Rsph17029_3238 or Rsph17029_3943 or Rsph17029_3944 or Rsph17029_3945 or MetaCyc_GHC8_4013_MONOMER | -
xanthine:NAD+ oxidoreductase | H(+) + NADH(2-) + 7,9-dihydro-1H-purine-2,6,8(3H)-trione <-> 9H-xanthine + H2O + NAD(+) | intracellular | 1.1.1.204, 1.17.1.4 | Rsph17029_3237 or Rsph17029_3238 or Rsph17029_3943 or Rsph17029_3944 or Rsph17029_3945 | -
Hypoxanthine:oxygen oxidoreductase | H2O + hypoxanthine + dioxygen <-> 9H-xanthine + hydrogen peroxide | intracellular | 1.17.1.4, 1.17.3.2, 1.2.3.11 | Rsph17029_3237 or Rsph17029_3238 or Rsph17029_3943 or Rsph17029_3944 or Rsph17029_3945 | -
Xanthine:oxygen oxidoreductase | hydrogen peroxide + 7,9-dihydro-1H-purine-2,6,8(3H)-trione <-> 9H-xanthine + H2O + dioxygen | intracellular | 1.17.3.2 | Rsph17029_3237 or Rsph17029_3238 or Rsph17029_3943 or Rsph17029_3944 or Rsph17029_3945 | -
guanosine:phosphate alpha-D-ribosyltransferase | guanine + alpha-D-ribose 1-phosphate(2-) <-> guanosine + phosphate | intracellular | 2.4.2.1, 2.4.2.15 | Rsph17029_0882 or MetaCyc_GHC8_899_MONOMER | -
inosine:phosphate alpha-D-ribosyltransferase | hypoxanthine + alpha-D-ribose 1-phosphate(2-) <-> inosine + phosphate | intracellular | 2.4.2.1, 2.4.2.15, 2.4.2.44 | Rsph17029_0882 or MetaCyc_GHC8_899_MONOMER | -
AMP phosphoribohydrolase | adenine + D-ribose 5-phosphate <-> AMP + H2O | intracellular | 3.2.2.4 | Rsph17029_0054 or MetaCyc_GHC8_54_MONOMER | -
Adenosine:phosphate alpha-D-ribosyltransferase | adenosine + phosphate <-> adenine + alpha-D-ribose 1-phosphate(2-) | intracellular | 2.4.2.1, 2.4.2.28 | Rsph17029_0882 or Rsph17029_1558 or MetaCyc_GHC8_899_MONOMER | -
D-Ribose 1,5-phosphomutase | alpha-D-ribose 1-phosphate(2-) <-> D-ribose 5-phosphate | intracellular | 5.4.2.2, 5.4.2.7 | Rsph17029_0249 or Rsph17029_1529 or MetaCyc_GHC8_256_MONOMER | -
ATP:D-ribose-5-phosphate diphosphotransferase | H(+) + AMP + 5-phosphoribosyl diphosphate <-> ATP + D-ribose 5-phosphate | intracellular | 2.7.6.1 | Rsph17029_0976 or MetaCyc_GHC8_995_MONOMER | -
1-(5-Phosphoribosyl)-5-amino-4-carboxyimidazole:L-aspartate ligase (ADP-forming) | H(+) + (2S)-2-[5-amino-1-(5-O-phosphonato-beta-D-ribosyl)imidazole-4-carboxamido]succinate + ADP + phosphate <-> ATP + L-aspartate(1-) + 5-amino-1-(5-phosphonato-D-ribosyl)imidazole-4-carboxylate | intracellular | 6.3.2.6 | Rsph17029_0801 or Rsph17029_0932 or MetaCyc_GHC8_817_MONOMER or MetaCyc_GHC8_950_MONOMER | -
5-carboxyamino-1-(5-phospho-D-ribosyl)imidazole carboxymutase | 5-amino-1-(5-phosphonato-D-ribosyl)imidazole-4-carboxylate <-> 5-carboxylatoamino-1-(5-O-phosphonato-D-ribosyl)imidazole(3-) | intracellular | 5.4.99.18 | Rsph17029_0222 or MetaCyc_GHC8_229_MONOMER | -
ATP:ADP phosphatransferase | ATP + ADP <-> ATP + ADP | intracellular | 2.4.2.12, 2.7.4.6, 3.6.4.10 | Rsph17029_1538 or Rsph17029_0412 or Rsph17029_0497 | -
ATP:AMP phosphotransferase | AMP + ATP <-> 2 ADP | intracellular | 2.7.4.3 | Rsph17029_0382 or Rsph17029_2231 or MetaCyc_GHC8_393_MONOMER or MetaCyc_GHC8_2265_MONOMER | -
ATP:IDP phosphotransferase | H(+) + ATP + IDP <-> ITP(3-) + ADP | intracellular | 2.7.4.6 | Rsph17029_1538 | -
5-hydroxyisourate amidohydrolase | H(+) + 5-hydroxy-2-oxo-4-ureido-2,5-dihydro-1H-imidazole-5-carboxylate <-> 5-hydroxyisouric acid + H2O | intracellular | 3.5.2.17 | Rsph17029_0207 | -
guanosine 3'-diphosphate 5'-triphosphate 5'-phosphohydrolase | 2 H(+) + guanosine 3',5'-bis(diphosphate) + phosphate <-> H(+) + guanosine 3'-diphosphate 5'-triphosphate + H2O | intracellular | 3.6.1.11, 3.6.1.40 | Rsph17029_1413 or Rsph17029_2438 or MetaCyc_GHC8_1435_MONOMER | -
ATP:GTP 3'-diphosphotransferase | H(+) + AMP + guanosine 3'-diphosphate 5'-triphosphate <-> ATP + GTP | intracellular | 2.7.6.5 | Rsph17029_0303 or MetaCyc_GHC8_312_MONOMER | -
2',3'-Cyclic GMP 3'-nucleotidohydrolase | H2O + 2',3'-cyclic GMP <-> H(+) + 3'-GMP | intracellular | 3.1.4.16 | Rsph17029_2364 | -
2',3'-Cyclic AMP 3'-nucleotidohydrolase | H2O + 2',3'-cyclic AMP <-> H(+) + 3'-AMP | intracellular | 3.1.4.16 | Rsph17029_2364 | -
ATP phosphohydrolase | H2O + ATP <-> H(+) + ADP + phosphate | intracellular | 3.6.3.6 | Rsph17029_1556 or MetaCyc_GHC8_2309_MONOMER or MetaCyc_GHC8_3247_MONOMER or MetaCyc_GHC8_2355_MONOMER or MetaCyc_GHC8_3311_MONOMER or MetaCyc_GHC8_4076_MONOMER or MetaCyc_GHC8_76_MONOMER or MetaCyc_GHC8_560_MONOMER or MetaCyc_GHC8_595_MONOMER or MetaCyc_GHC8_1332_MONOMER or MetaCyc_GHC8_1814_MONOMER or MetaCyc_GHC8_2000_MONOMER or MetaCyc_GHC8_2727_MONOMER | -
ATP:dIDP phosphotransferase | dIDP + ATP <-> dITP + ADP | intracellular | 2.7.4.6 | Rsph17029_1538 | -
ATP:adenosine 5'-phosphotransferase | H(+) + AMP + ADP <-> adenosine + ATP | intracellular | 2.7.1.20, 2.7.1.74 | Rsph17029_1205 or Rsph17029_2615 | -
Adenosine 5'-monophosphate phosphohydrolase | adenosine + phosphate <-> AMP + H2O | intracellular | 3.1.3.1, 3.1.3.2, 3.1.3.31, 3.1.3.5, 3.1.3.6, 3.6.1.11, 3.6.1.5, 3.6.1.9 | Rsph17029_1205 or Rsph17029_2615 or MetaCyc_GHC8_2656_MONOMER | -

Genes: Rsph17029_0412, Rsph17029_0497, Rsph17029_1538, MetaCyc_GHC8_423_MONOMER, MetaCyc_GHC8_508_MONOMER, Rsph17029_0976, MetaCyc_GHC8_995_MONOMER, Rsph17029_0249, Rsph17029_1529, MetaCyc_GHC8_256_MONOMER, Rsph17029_1162, Rsph17029_3230, MetaCyc_GHC8_3274_MONOMER, Rsph17029_0205, MetaCyc_GHC8_212_MONOMER, Rsph17029_1117, MetaCyc_GHC8_1137_MONOMER, Rsph17029_0496, MetaCyc_GHC8_507_MONOMER, Rsph17029_0678, Rsph17029_2316, Rsph17029_2763, MetaCyc_GHC8_692_MONOMER, Rsph17029_0677, MetaCyc_GHC8_691_MONOMER, MetaCyc_GHC8_2806_MONOMER, Rsph17029_0897, MetaCyc_GHC8_914_MONOMER, Rsph17029_0801, Rsph17029_0932, MetaCyc_GHC8_817_MONOMER, MetaCyc_GHC8_950_MONOMER, Rsph17029_2774, Rsph17029_0302, Rsph17029_0339, Rsph17029_0340, Rsph17029_0353, Rsph17029_0354, Rsph17029_0385, Rsph17029_0012, Rsph17029_1542, Rsph17029_2225, Rsph17029_2328, Rsph17029_2365, Rsph17029_2496, Rsph17029_2689, Rsph17029_2897, Rsph17029_3236, MetaCyc_GHC8_1562_MONOMER, MetaCyc_GHC8_1182_MONOMER, Rsph17029_0382, Rsph17029_2231, MetaCyc_GHC8_393_MONOMER, MetaCyc_GHC8_2265_MONOMER, Rsph17029_2010, MetaCyc_GHC8_2043_MONOMER, Rsph17029_1205, Rsph17029_2615, MetaCyc_GHC8_2656_MONOMER, Rsph17029_0485, MetaCyc_GHC8_496_MONOMER, Rsph17029_0250, MetaCyc_GHC8_257_MONOMER, Rsph17029_0882, MetaCyc_GHC8_899_MONOMER, Rsph17029_0054, MetaCyc_GHC8_54_MONOMER, Rsph17029_1558, Rsph17029_2645, MetaCyc_GHC8_2687_MONOMER, Rsph17029_1514, MetaCyc_GHC8_1538_MONOMER, Rsph17029_1635, MetaCyc_GHC8_1662_MONOMER, MetaCyc_GHC8_2053_MONOMER, MetaCyc_GHC8_2136_MONOMER, Rsph17029_1428, MetaCyc_GHC8_1450_MONOMER, MetaCyc_GHC8_1225_MONOMER, Rsph17029_1017, MetaCyc_GHC8_1036_MONOMER, Rsph17029_1563, MetaCyc_GHC8_1587_MONOMER, Rsph17029_0545, MetaCyc_GHC8_557_MONOMER, Rsph17029_1950, Rsph17029_1953, Rsph17029_1954, MetaCyc_GHC8_1983_MONOMER, MetaCyc_GHC8_1986_MONOMER, MetaCyc_GHC8_1987_MONOMER, Rsph17029_0204, MetaCyc_GHC8_211_MONOMER, Rsph17029_0207, Rsph17029_1413, Rsph17029_2438, MetaCyc_GHC8_1435_MONOMER, Rsph17029_0303, MetaCyc_GHC8_312_MONOMER, Rsph17029_0227, MetaCyc_GHC8_234_MONOMER, Rsph17029_3237, Rsph17029_3238, Rsph17029_3943, Rsph17029_3944, Rsph17029_3945, MetaCyc_GHC8_4013_MONOMER, Rsph17029_0802, Rsph17029_0803, Rsph17029_1596, MetaCyc_GHC8_818_MONOMER, MetaCyc_GHC8_819_MONOMER, MetaCyc_GHC8_1621_MONOMER, Rsph17029_1556, Rsph17029_2883, Rsph17029_2364, Rsph17029_1317, MetaCyc_GHC8_1338_MONOMER, MetaCyc_GHC8_2309_MONOMER, MetaCyc_GHC8_3247_MONOMER, MetaCyc_GHC8_2355_MONOMER, MetaCyc_GHC8_3311_MONOMER, MetaCyc_GHC8_4076_MONOMER, MetaCyc_GHC8_76_MONOMER, MetaCyc_GHC8_560_MONOMER, MetaCyc_GHC8_595_MONOMER, MetaCyc_GHC8_1332_MONOMER, MetaCyc_GHC8_1814_MONOMER, MetaCyc_GHC8_2000_MONOMER, MetaCyc_GHC8_2727_MONOMER, Rsph17029_0221, MetaCyc_GHC8_228_MONOMER, Rsph17029_0222, MetaCyc_GHC8_229_MONOMER, Rsph17029_2822, MetaCyc_GHC8_3569_MONOMER, MetaCyc_GHC8_340_MONOMER, MetaCyc_GHC8_355_MONOMER, MetaCyc_GHC8_370_MONOMER